One subsystem of AGORA 1.03 Dermacoccus nishinomiyaensis, a genome-scale metabolic model of Dermacoccus nishinomiyaensis: 20 reactions and 25 genes.

1. ATP phosphoribosyltransferase, EC 2.4.2.17
   ATP + 5-Phospho-alpha-D-ribose 1-diphosphate → Diphosphate + 1-(5-Phosphoribosyl)-ATP  (cytosol)
   Genes: g.244937.CDS.954

2. phosphoribosyl-ATP pyrophosphatase, EC 3.6.1.31
   Water + 1-(5-Phosphoribosyl)-ATP → proton + Diphosphate + 1-(5-Phosphoribosyl)-AMP  (cytosol)
   Genes: g.244937.CDS.1396 and g.244937.CDS.1072

3. phosphoribosyl-AMP cyclohydrolase, EC 3.5.4.19
   Water + 1-(5-Phosphoribosyl)-AMP → 1-(5-Phosphoribosyl)-5-[(5-phosphoribosylamino)methylideneamino]imidazole-4-carboxamide  (cytosol)
   Genes: g.244937.CDS.1396 and g.244937.CDS.1072

4. 1-(5-phosphoribosyl)-5-[(5-phosphoribosylamino)methylideneamino)imidazole-4-carboxamide isomerase, EC 5.3.1.16
   1-(5-Phosphoribosyl)-5-[(5-phosphoribosylamino)methylideneamino]imidazole-4-carboxamide ⇌ 5-[(5-phospho-1-deoxyribulos-1-ylamino)methylideneamino]-1-(5-phosphoribosyl)imidazole-4-carboxamide  (cytosol)
   Genes: g.244937.CDS.943

5. Imidazole-glycerol-3-phosphate synthase, EC 2.4.2.-, 4.1.3.-, 4.3.2.
   L-glutamine + 5-[(5-phospho-1-deoxyribulos-1-ylamino)methylideneamino]-1-(5-phosphoribosyl)imidazole-4-carboxamide → 5-Amino-1-(5-Phospho-D-ribosyl)imidazole-4-carboxamide + D-erythro-1-(Imidazol-4-yl)glycerol 3-phosphate + L-glutamate(1-) + proton  (cytosol)
   Genes: g.244937.CDS.1291 and g.244937.CDS.1019

6. imidazoleglycerol-phosphate dehydratase, EC 4.2.1.19
   D-erythro-1-(Imidazol-4-yl)glycerol 3-phosphate → Water + 3-(Imidazol-4-yl)-2-oxopropyl phosphate  (cytosol)
   Genes: g.244937.CDS.1064 or g.244937.CDS.1524

7. Histidinol-phosphate aminotransferase (EC 2.6.1.9)
   2-Oxoglutarate + L-Histidinol phosphate ⇌ L-glutamate(1-) + 3-(Imidazol-4-yl)-2-oxopropyl phosphate  (cytosol)
   Genes: g.244937.CDS.1446 and unknown gene

8. Nforglu[c] amidohydrolase, EC 3.5.1.68
   Water + N-Formyl-L-glutamate ⇌ Formate + L-glutamate(1-)  (cytosol)
   Genes: g.244937.CDS.1278 or g.244937.CDS.1453

9. histidinol-phosphatase, EC 3.1.3.15
   Water + L-Histidinol phosphate → L-Histidinol + hydrogenphosphate  (cytosol)
   Genes: g.244937.CDS.698 or g.244937.CDS.1590

10. histidinol dehydrogenase, EC 1.1.1.23
   Water + L-Histidinol + 2 Nicotinamide adenine dinucleotide → 3 proton + L-histidine + 2 Nicotinamide adenine dinucleotide - reduced  (cytosol)
   Genes: g.244937.CDS.1360

11. Histidase
   L-histidine → Ammonium + Urocanate  (cytosol)
   Genes: g.244937.CDS.1183

12. Urocanase, EC 4.2.1.49
   Water + Urocanate → 4-Imidazolone-5-propanoate  (cytosol)
   Genes: g.244937.CDS.1607

13. Imidazolonepropionase, EC 3.5.2, 3.5.2.7
   4-Imidazolone-5-propanoate + Water → N-Formimidoyl-L-glutamate + proton  (cytosol)
   Genes: g.244937.CDS.1312

14. formimidoylglutamase, EC 3.5.3.8
   N-Formimidoyl-L-glutamate + Water + proton → Formamide + L-glutamate(1-)  (cytosol)
   Genes: g.244937.CDS.2162

15. N-Formimino-L-glutamate iminohydrolase
   N-Formimidoyl-L-glutamate + Water + proton ⇌ N-Formyl-L-glutamate + Ammonium  (cytosol)
   Genes: g.244937.CDS.1704

16. Histidine Decarboxylase, EC 4.1.1.22, 4.1.1.28
   proton + L-histidine → carbon dioxide + histamium  (cytosol)
   Genes: g.244937.CDS.660

17. L-histidinol:NAD+ oxidoreductase
   L-Histidinol + Nicotinamide adenine dinucleotide ⇌ proton + L-Histidinal + Nicotinamide adenine dinucleotide - reduced  (cytosol)
   Genes: g.244937.CDS.1360 or g.244937.CDS.1360

18. L-histidinal:NAD+ oxidoreductase
   Water + L-Histidinal + Nicotinamide adenine dinucleotide → 2 proton + L-histidine + Nicotinamide adenine dinucleotide - reduced  (cytosol)
   Genes: g.244937.CDS.1360 or g.244937.CDS.1360

19. Imidazole Acetaldeyde Dehydrogenase, EC 1.2.1.3
   Water + imidazole-4-acetaldehyde + Nicotinamide adenine dinucleotide → 2 proton + imidazol-4-ylacetate + Nicotinamide adenine dinucleotide - reduced  (cytosol)
   Genes: g.244937.CDS.2756 or g.244937.CDS.2256 or g.244937.CDS.440 or g.244937.CDS.182

20. iad[c] amidohydrolase
   Water + Indole-3-acetamide → indole-3-acetate + Ammonium  (cytosol)
   Genes: g.244937.CDS.176

Genes: g.244937.CDS.954, g.244937.CDS.2162, g.244937.CDS.1183, g.244937.CDS.660, g.244937.CDS.1360, g.244937.CDS.698, g.244937.CDS.1590, g.244937.CDS.1446, g.244937.CDS.1291, g.244937.CDS.1019, g.244937.CDS.1064, g.244937.CDS.1524, g.244937.CDS.2756, g.244937.CDS.2256, g.244937.CDS.440, g.244937.CDS.182, g.244937.CDS.176, g.244937.CDS.1312, g.244937.CDS.1704, g.244937.CDS.1278, g.244937.CDS.1453, g.244937.CDS.1396, g.244937.CDS.1072, g.244937.CDS.943, g.244937.CDS.1607

Subsystem: Histidine metabolism